Lysine metabolism in Clostridiaceae nov ERR2221383
Subsystem of AGORA2 Clostridiaceae nov ERR2221383, a genome-scale metabolic model of Clostridiaceae nov ERR2221383, version 2.01. It holds 7 reactions and 6 genes.

1. Acetyl-L,L-diaminopimelate aminotransferase (ACEDIPIT), EC 2.6.1.-
   2-Oxoglutarate + N6-Acetyl-LL-2,6-diaminoheptanedioate ⇌ N Acetyl L 2 amino 6 oxopimelate + L-glutamate  (cytosol)
   Genes: ERR2221383.contigs.RAST.CDS.1343

2. N-acetyl-L,L-diaminopimelate deacetylase irreversible (DAPDAi)
   H2O + N6-Acetyl-LL-2,6-diaminoheptanedioate → LL-2,6-Diaminoheptanedioate + Acetate  (cytosol)
   Genes: ERR2221383.contigs.RAST.CDS.902

3. diaminopimelate epimerase (DAPE), EC 5.1.1.7
   LL-2,6-Diaminoheptanedioate ⇌ meso-2,6-Diaminoheptanedioate  (cytosol)
   Genes: ERR2221383.contigs.RAST.CDS.2208

4. diaminopimelate decarboxylase (DAPDC), EC 4.1.1.20
   meso-2,6-Diaminoheptanedioate + H+ → CO2 + L-lysine  (cytosol)
   Genes: ERR2221383.contigs.RAST.CDS.2404

5. lysine decarboxylase (LYSDC), EC 4.1.1.18
   H+ + L-lysine → 1,5-Diaminopentane + CO2  (cytosol)
   Genes: ERR2221383.contigs.RAST.CDS.774

6. homocitrate synthase (HCITS), EC 2.3.3.14
   Acetyl-CoA + 2-Oxoglutarate + H2O → CoA + H+ + Homocitrate  (cytosol)
   Genes: ERR2221383.contigs.RAST.CDS.1969

7. L-2-Amino-6-oxopimelate conversion to 2,3,4,5-Tetrahydrodipicolinate (spontaneous) (L2A6ODs)
   L-2-Amino-6-oxopimelate → H2O + H+ + 2,3,4,5-Tetrahydrodipicolinate  (cytosol)

Genes: ERR2221383.contigs.RAST.CDS.1343, ERR2221383.contigs.RAST.CDS.902, ERR2221383.contigs.RAST.CDS.2404, ERR2221383.contigs.RAST.CDS.2208, ERR2221383.contigs.RAST.CDS.1969, ERR2221383.contigs.RAST.CDS.774